Ascorbate and aldarate metabolism - Devosia sp. MC521
KEGG pathway devo00053
Organism: Devosia sp. MC521 (Prokaryotes > Bacteria > Alphaproteobacteria > Devosia)
Projected from a reference pathway through KEGG orthologs, so not all of it need apply to this organism.
Class: Metabolism > Carbohydrate metabolism

UDP-GlcA/GalA biosynthesis, UDP-Glc => UDP-GlcA => UDP-GalA (module M00999, complete in this genome):
1. UDP-glucose => UDP-glucuronate. UDP-glucose + H2O + 2 NAD+ <=> UDP-glucuronate + 2 NADH + 2 H+ (R00286, EC 1.1.1.22). Catalysed by UDPglucose 6-dehydrogenase: H4N61_03065, H4N61_10830.
2. UDP-glucuronate <=> UDP-D-galacturonate (R01385, EC 5.1.3.6). Catalysed by UDP-glucuronate 4-epimerase: H4N61_00630.

Further reactions:
* L-Gulonate <=> L-Gulono-1,4-lactone. L-Gulono-1,4-lactone + H2O <=> L-Gulonate (R02933, EC 3.1.1.17). Catalysed by gluconolactonase: H4N61_09590.
* GDP-mannose <=> GDP-L-galactose (R00889, EC 5.1.3.18). Catalysed by GDP-D-mannose 3', 5'-epimerase: H4N61_02790.
* L-Galactose => L-Galactono-1,4-lactone. L-Galactose + NAD+ <=> L-Galactono-1,4-lactone + NADH + H+ (R07675, EC 1.1.1.122). Catalysed by D-threo-aldose 1-dehydrogenase: H4N61_08685.
* D-Glucuronolactone <=> D-Glucarate. D-Glucuronolactone + NAD+ + 2 H2O <=> D-Glucarate + NADH + H+ (R02957, EC 1.2.1.3). Catalysed by aldehyde dehydrogenase (NAD+): H4N61_01440.
* 2,5-Dioxopentanoate <=> 2-Oxoglutarate. 2,5-Dioxopentanoate + NADP+ + H2O <=> 2-Oxoglutarate + NADPH + H+ (R00264, EC 1.2.1.3). Catalysed by aldehyde dehydrogenase (NAD+): H4N61_01440.
* GDP-mannose <=> GDP-L-gulose (R07672, EC 5.1.3.18). Catalysed by GDP-D-mannose 3', 5'-epimerase: H4N61_02790.
* GDP-L-gulose <=> GDP-L-galactose (R07673, EC 5.1.3.-). Catalysed by GDP-D-mannose 3', 5'-epimerase: H4N61_02790.

Modules complete in this genome:
* UDP-GlcA/GalA biosynthesis, UDP-Glc => UDP-GlcA => UDP-GalA (M00999)
